AGORA2 Staphylococcus aureus M1068: NAD metabolism
Organism: Staphylococcus aureus M1068
10 reactions and 8 genes.

1. NAD Kinase (NADK), EC 2.7.1.23
   ATP + Nicotinamide adenine dinucleotide => ADP + proton + Nicotinamide adenine dinucleotide phosphate  (cytosol)
   Genes: WW1_RS08485
   Rhea 18632; KEGG R00104; MetaNetX MNXR101882

2. NAD kinase (dTTP) (NADK2), EC 2.7.1.23
   dTTP + Nicotinamide adenine dinucleotide => dTDP + proton + Nicotinamide adenine dinucleotide phosphate  (cytosol)
   Genes: WW1_RS08485
   MetaNetX MNXR94325

3. Purine-Nucleoside Phosphorylase (PNP), EC 2.4.2.-, 2.4.2.1
   hydrogenphosphate + N-Ribosylnicotinamide <=> proton + Nicotinamide + alpha-D-Ribose 1-phosphate  (cytosol)
   Genes: WW1_RS04455 or WW1_RS14445
   KEGG R02294; MetaNetX MNXR103048

4. nicotinamidase (NNAM), EC 3.5.1.19
   Water + Nicotinamide => Nicotinate + Ammonium  (cytosol)
   Genes: WW1_RS13450
   MetaNetX MNXR83458

5. NAPRTase (NAPRT), EC 2.4.2.11
   proton + Nicotinate + 5-Phospho-alpha-D-ribose 1-diphosphate => Nicotinate D-ribonucleotide + Diphosphate  (cytosol)
   Genes: WW1_RS13425
   MetaNetX MNXR101910

6. Nicotinate-Nucleotide Adenylyltransferase (NNATr), EC 2.7.7.1, 2.7.7.18
   ATP + proton + Nicotinate D-ribonucleotide => Deamino-NAD+ + Diphosphate  (cytosol)
   Genes: 1169263.3.1466_4.peg
   Rhea 22863; KEGG R03005; MetaNetX MNXR101978

7. NAD synthase (nh3) (NADS1), EC 6.3.1.5, 6.3.5.1
   ATP + Deamino-NAD+ + Ammonium => AMP + proton + Nicotinamide adenine dinucleotide + Diphosphate  (cytosol)
   Genes: 1169263.3.1844.peg
   Rhea 21191; KEGG R00189; MetaNetX MNXR101897

8. Nicotinate-nucleotide dimethylbenzimidazole phosphoribosyltransferase (NNDMBRT), EC 2.4.2.21
   5,6-Dimethylbenzimidazole + Nicotinate D-ribonucleotide => N1-(5-Phospho-alpha-D-ribosyl)-5,6-dimethylbenzimidazole + proton + Nicotinate  (cytosol)
   MetaNetX MNXR3837

9. nucleotide phosphatase (NP1_r), EC 2.4.2.1
   proton + Nicotinate + alpha-D-Ribose 1-phosphate <=> Nicotinate D-ribonucleoside + hydrogenphosphate  (cytosol)
   Genes: WW1_RS04455 or WW1_RS14445
   MetaNetX MNXR3856

10. Nicotinate D-Ribonucleotide Phosphohydrolase (NT5C), EC 3.1.3.-, 3.1.3.5
   Water + Nicotinate D-ribonucleotide => Nicotinate D-ribonucleoside + hydrogenphosphate  (cytosol)
   Genes: WW1_RS17390
   Rhea 30938; KEGG R03346; MetaNetX MNXR102027